C2R09 (sirno/niche_expansion_data): Pyruvate metabolism
Organism: an organism or community that the file does not name
7 reactions and 8 genes.
The model file names no subsystems; reactions are grouped by the subsystem or pathway that their identifiers have in BiGG, VMH, KEGG or MetaCyc, so a group may be only a fragment of its pathway.

1. Acetyl-CoA synthetase (ACS), EC 6.2.1.1
   Acetate + ATP + CoA => Acetyl-CoA + AMP + Diphosphate  (cytosol)
   Genes: SEED_fig_6666666_289153_peg_2339 or SEED_fig_6666666_289153_peg_2424

2. Aldose reductase (acetol) (ALR3)
   Acetol + H+ + NADPH => (S)-Propane-1,2-diol + NADP+  (cytosol)

3. D-Lactaldehyde NAD+ oxidoreductase (glutathione-formylating) (LALDO)
   Reduced glutathione + D-Lactaldehyde + NAD+ <=> H+ + (R)-S-Lactoylglutathione + NADH  (cytosol)
   Genes: SEED_fig_6666666_289153_peg_1328

4. Sodium transport out via ABC system (NAabcO), EC 3.6.3.15, 3.6.3.7
   ATP [cytosol] + H2O [cytosol] + Sodium [cytosol] => ADP [cytosol] + H+ [cytosol] + Phosphate [cytosol] + Sodium [extracellular space]
   Genes: SEED_fig_6666666_289153_peg_868

5. Oxaloacetate decarboxylase (OAADC), EC 4.1.1.3
   H+ + Oxaloacetate => CO2 + Pyruvate  (cytosol)
   Genes: SEED_fig_6666666_289153_peg_2071

6. Alcohol dehydrogenase  reverse rxn  acetaldehyde   ethanol (ALCD2ir), EC 1.1.1.71
   Acetaldehyde + H+ + NADH => Ethanol + NAD+  (cytosol)
   Genes: SEED_fig_6666666_289153_peg_1074 or SEED_fig_6666666_289153_peg_1977 or SEED_fig_6666666_289153_peg_2137

7. Alcohol dehydrogenase (ethanol) (ALCD2x), EC 1.1.1.71
   Ethanol + NAD+ <=> Acetaldehyde + H+ + NADH  (cytosol)
   Genes: SEED_fig_6666666_289153_peg_1074 or SEED_fig_6666666_289153_peg_1328 or SEED_fig_6666666_289153_peg_1977 or SEED_fig_6666666_289153_peg_2137